One subsystem of AGORA2 Klebsiella pneumoniae VAKPC278, a genome-scale metabolic model of Klebsiella pneumoniae VAKPC278, version 2.01: 211 reactions and 90 genes (part 1 of 2).
Reactions are grouped by the subsystem they have in other AGORA2 strains.

reaction | equation | compartment | EC | gene rule | PMID
2-Acyl-1-(1-alkenyl)-sn-glycero-3-phosphate hydrolase | 2-Acyl-1-(1-Alkenyl)-Sn-Glycero-3-Phosphate + H2O <=> 1-Alkenyl-2-acylglycerol + 2 H+ + phosphate | cytoplasm | - | WP_002911505.1 | -
CDPcholine:1-alkenyl-2-acylglycerol cholinephosphotransferase | 1-Alkenyl-2-acylglycerol + CDPcholine <=> Choline plasmalogen + CMP + H+ | cytoplasm | - | WP_004144121.1 | -
Acetyl-CoA:1-alkyl-sn-glycero-3-phosphate 2-O-acetyltransferase | 1-alkyl-sn-glycerol 3-phosphate(1-) + Acetyl-CoA + H+ <=> 2-Acetyl-1-alkyl-sn-glycero-3-phosphate + CoA | cytoplasm | - | WP_002901491.1 or Y976_RS22880 or Y976_RS21675 or WP_002902981.1 | -
14-methyl-hexa-decanoyl-ACP[acyl-carrier-protein] transferase | 14-methyl-hexa-decanoyl-ACP + CoA <=> acyl carrier protein + fa12coa,Anteiso-C17:0 CoA Anteisoheptadecanoyl-CoA | cytoplasm | 2.3.1.180 | Y976_RS21400 or WP_002899289.1 or Y976_RS23520 | -
2-methylbutanoyl-CoA[acyl-carrier-protein] transferase | 2-methylbutanoyl-CoA(4-) + acyl carrier protein <=> 2-methylbutanoyl-ACP,2-methylbutyryl-ACP + CoA | cytoplasm | 2.3.1.180 | Y976_RS21400 or WP_002899289.1 or Y976_RS23520 | -
12-methyl-tetra-decanoyl-ACP[acyl-carrier-protein] transferase | 12-methyl-tetra-decanoyl-ACP + CoA <=> acyl carrier protein + fa4coa,Anteiso-C15:0 CoA Anteisopentadecanoyl-CoA | cytoplasm | 2.3.1.180 | Y976_RS21400 or Y976_RS23520 or WP_002899289.1 | -
2-methylpropionyl-CoA[acyl-carrier-protein] transferase | acyl carrier protein + isobutyryl-CoA(4-) <=> 2-methylpropionyl-ACP,isobutyryl-ACP + CoA | cytoplasm | 2.3.1.180 | Y976_RS21400 or WP_002899289.1 or Y976_RS23520 | -
14-methyl-pentadecanoyl-ACP[acyl-carrier-protein] transferase | 14-methyl-pentadecanoyl-ACP + CoA <=> acyl carrier protein + fa6coa,Iso-C16:0 CoA Isohexadecanoyl-CoA | cytoplasm | 2.3.1.180 | Y976_RS21400 or WP_002899289.1 or Y976_RS23520 | -
15-methyl-hexa-decanoyl-ACP[acyl-carrier-protein] transferase | 15-methyl-hexa-decanoyl-ACP + CoA <=> acyl carrier protein + fa11coa, Iso-C17:0 CoA Isoheptadecanoyl-CoA | cytoplasm | 2.3.1.180 | Y976_RS21400 or WP_002899289.1 or Y976_RS23520 | -
13-methyl-tetra-decanoyl-ACP[acyl-carrier-protein] transferase | 13-methyl-tetra-decanoyl-ACP + CoA <=> acyl carrier protein + fa3coa,Iso-C15:0 CoA Isopentadecanoyl-CoA | cytoplasm | 2.3.1.180 | WP_002899289.1 or Y976_RS23520 or Y976_RS21400 | -
12-methyl-tridecanoyl-ACP[acyl-carrier-protein] transferase | 12-methyl-tridecanoyl-ACP + CoA <=> acyl carrier protein + fa1coa,Iso-C14:0 CoA Isotetradecanoyl-CoA | cytoplasm | 2.3.1.180 | Y976_RS21400 or WP_002899289.1 or Y976_RS23520 | -
3-methylbutanoyl-CoA[acyl-carrier-protein] transferase | acyl carrier protein + Isovaleryl-CoA <=> 3-methylbutanoyl-ACP,isovaleryl-ACP + CoA | cytoplasm | 2.3.1.180 | Y976_RS21400 or Y976_RS23520 or WP_002899289.1 | -
hexadecanoyl-ACP[acyl-carrier-protein] transferase | CoA + Palmitoyl-ACP (n-C16:0ACP) <=> acyl carrier protein + Palmitoyl-CoA (n-C16:0CoA) | cytoplasm | 2.3.1.180 | Y976_RS21400 or WP_002899289.1 or Y976_RS23520 | -
stearyl-ACP[acyl-carrier-protein] transferase | CoA + Octadecanoyl-ACP (n-C18:0ACP) <=> acyl carrier protein + Stearoyl-CoA (n-C18:0CoA) | cytoplasm | 2.3.1.180 | Y976_RS21400 or Y976_RS23520 or WP_002899289.1 | -
tetradecanoyl-ACP[acyl-carrier-protein] transferase | CoA + Myristoyl-ACP (n-C14:0ACP) <=> acyl carrier protein + Tetradecanoyl-CoA (n-C14:0CoA) | cytoplasm | 2.3.1.180 | Y976_RS23520 or WP_002899289.1 or Y976_RS21400 | -
myristoyl-1-acylglycerol-3-phosphate O-acyltransferase | 1-tetradecanoyl-sn-glycerol 3-phosphate + Tetradecanoyl-CoA (n-C14:0CoA) => CoA + 1,2-ditetradecanoyl-sn-glycerol 3-phosphate | cytoplasm | 2.3.1.51 | WP_002916826.1 or Y976_RS12400 | -
CDP-diacylglycerol synthetase (n-C14:0) | CTP + H+ + 1,2-ditetradecanoyl-sn-glycerol 3-phosphate => CDP-1,2-ditetradecanoylglycerol + Diphosphate | cytoplasm | 2.7.7.41 | WP_002889318.1 or Y976_RS04515 | -
CDP-Diacylglycerol pyrophostatase (n-C14:0) | CDP-1,2-ditetradecanoylglycerol + H2O => CMP + 2 H+ + 1,2-ditetradecanoyl-sn-glycerol 3-phosphate | cytoplasm | 3.6.1.26 | Y976_RS09535 | -
Phosphatidylglycerol synthase (n-C14:0) | CDP-1,2-ditetradecanoylglycerol + Glycerol 3-phosphate => CMP + H+ + Phosphatidylglycerophosphate (ditetradecanoyl, n-C14:0) | cytoplasm | 2.7.8.5 | WP_002911537.1 or Y976_RS17545 | -
phosphatidylglycerol phosphate phosphatase (n-C14:0) | H2O + Phosphatidylglycerophosphate (ditetradecanoyl, n-C14:0) => Phosphatidylglycerol (ditetradecanoyl, n-C14:0) + phosphate | cytoplasm | 3.1.3.27 | Y976_RS03640 or WP_004191729.1 or WP_002901779.1 or Y976_RS22605 | -
myristoyl-cardiolipin synthase | 2 Phosphatidylglycerol (ditetradecanoyl, n-C14:0) <=> cardiolipin (tetratetradecanoyl, n-C14:0) + Glycerol | cytoplasm | 2.7.8.- | Y976_RS18605 or Y976_RS01145 | -
palmitoyl-cardiolipin synthase | 2 Phosphatidylglycerol (dihexadecanoyl, n-C16:0) <=> cardiolipin (tetrahexadecanoyl, n-C16:0) + Glycerol | cytoplasm | 2.7.8.- | Y976_RS01145 or Y976_RS18605 | -
stearoyl-cardiolipin synthase | 2 Phosphatidylglycerol (dioctadecanoyl, n-C18:0) <=> cardiolipin (tetraoctadecanoyl, n-C18:0) + Glycerol | cytoplasm | 2.7.8.- | Y976_RS01145 or Y976_RS18605 | -
anteisopentadecanoyl-cardiolipin synthase | 2 Phosphatidylglycerol (12-methyl-tetradecanoyl, anteiso-C15) <=> cardiolipin (12-methyl-tetradecanoyl, anteiso-C15) + Glycerol | cytoplasm | 2.7.8.- | Y976_RS01145 or Y976_RS18605 | -
anteisoheptadecanoyl-cardiolipin synthase | 2 Phosphatidylglycerol (14-methyl-hexadecanoyl, anteiso-C17) <=> cardiolipin (14-methyl-hexadecanoyl, anteiso-C17) + Glycerol | cytoplasm | 2.7.8.- | Y976_RS18605 or Y976_RS01145 | -
isotetradecanoyl-cardiolipin synthase | 2 Phosphatidylglycerol (12-methyltridecanoyl, iso-C14) <=> cardiolipin (12-methyl-tridecanoyl, iso-C14) + Glycerol | cytoplasm | 2.7.8.- | Y976_RS18605 or Y976_RS01145 | -
isopentadecanoyl-cardiolipin synthase | 2 Phosphatidylglycerol (13-methyltetradecanoyl, iso-C15) <=> cardiolipin (13-methyl-tetradecanoyl, iso-C15) + Glycerol | cytoplasm | 2.7.8.- | Y976_RS18605 or Y976_RS01145 | -
isohexadecanoyl-cardiolipin synthase | 2 Phosphatidylglycerol (14-methylpentadecanoyl, iso-C16) <=> cardiolipin (14-methyl-pentadecanoyl, iso-C16) + Glycerol | cytoplasm | 2.7.8.- | Y976_RS18605 or Y976_RS01145 | -
isoheptadecanoyl-cardiolipin synthase | 2 Phosphatidylglycerol (15-methyl-hexadecanoyl, iso-C17) <=> cardiolipin (15-methyl-hexadecanoyl, iso-C17) + Glycerol | cytoplasm | 2.7.8.- | Y976_RS18605 or Y976_RS01145 | -
Glycerol dehydratase | Glycerol => 3-Hydroxypropanal + H2O | cytoplasm | 4.2.1.30 | WP_002917670.1 | -
Glycerol dehydrogenase | Glycerol + NAD+ => glycerone + H+ + NADH | cytoplasm | 1.1.1.6 | Y976_RS28570 or Y976_RS12105 or Y976_RS02045 or Y976_RS08435 or WP_004146274.1 or WP_002917681.1 or Y976_RS28570 or Y976_RS08435 or Y976_RS12105 or Y976_RS02045 or WP_002917681.1 or WP_004146274.1 | -
dihydroxyacetone kinase | ATP + glycerone => ADP + Dihydroxyacetone phosphate + H+ | cytoplasm | 2.7.1.29 | Y976_RS12080 | -
Alkaline Phosphatase | Dihydroxyacetone phosphate + H2O => glycerone + phosphate | cytoplasm | 3.1.3.1 | WP_004232385.1 or Y976_RS03840 or WP_002904854.1 or WP_002904861.1 or WP_002902516.1 or WP_004151530.1 or WP_002895889.1 | -
Glycerol-3-Phosphate Dehydrogenase (NAD) | Glycerol 3-phosphate + NAD+ <=> Dihydroxyacetone phosphate + H+ + NADH | cytoplasm | 1.1.1.94 | Y976_RS09800 or Y976_RS09800 | -
Acyl-CoA:glycerone-phosphate O-acyltransferase | Acyl coenzyme A + Dihydroxyacetone phosphate <=> 1-acylglycerone 3-phosphate(2-) + CoA + H+ | cytoplasm | - | Y976_RS07690 or WP_004146576.1 | -
Glycerol hydro-lyase | Glycerol <=> H2O + (S)-lactaldehyde | cytoplasm | 4.2.1.30 | WP_002917670.1 | -
Glycerol Kinase | ATP + Glycerol => ADP + Glycerol 3-phosphate + H+ | cytoplasm | 2.7.1.30 | Y976_RS09515 or WP_002922944.1 | -
glycerol-3-phosphate acyltransferase (C12:0) | Dodecanoyl-ACP (n-C12:0ACP) + Glycerol 3-phosphate => 1-acyl-sn-glycerol 3-phosphate(2-) + acyl carrier protein | cytoplasm | 2.3.1.15 | Y976_RS07515 or WP_002916866.1 or (Y976_RS23530 and Y976_RS12260) | -
1-tetradecanoyl-sn-glycerol 3-phosphate O-acyltransferase (n-C12:0) | 1-acyl-sn-glycerol 3-phosphate(2-) + Dodecanoyl-ACP (n-C12:0ACP) => acyl carrier protein + 1,2-didodecanoyl-sn-glycerol 3-phosphate | cytoplasm | 2.3.1.51 | WP_002916826.1 or Y976_RS12400 | -
CDP-diacylglycerol synthetase (n-C12:0) | CTP + H+ + 1,2-didodecanoyl-sn-glycerol 3-phosphate => CDP-1,2-didodecanoylglycerol + Diphosphate | cytoplasm | 2.7.7.41 | WP_002889318.1 or Y976_RS04515 | -
CDP-Diacylglycerol pyrophostatase (n-C12:0) | CDP-1,2-didodecanoylglycerol + H2O => CMP + 2 H+ + 1,2-didodecanoyl-sn-glycerol 3-phosphate | cytoplasm | 3.6.1.26 | Y976_RS09535 | -
Phosphatidylglycerol synthase (n-C12:0) | CDP-1,2-didodecanoylglycerol + Glycerol 3-phosphate => CMP + H+ + Phosphatidylglycerophosphate (didodecanoyl, n-C12:0) | cytoplasm | 2.7.8.5 | Y976_RS17545 or WP_002911537.1 | -
phosphatidylglycerol phosphate phosphatase (n-C14:0) | H2O + Phosphatidylglycerophosphate (didodecanoyl, n-C12:0) => Phosphatidylglycerol (didodecanoyl, n-C12:0) + phosphate | cytoplasm | 3.1.3.27 | Y976_RS03640 or WP_004191729.1 or Y976_RS22605 or WP_002901779.1 | -
Phosphatidylserine syntase (n-C12:0) | CDP-1,2-didodecanoylglycerol + L-serine => CMP + H+ + phosphatidylserine (didodecanoyl, n-C12:0) | cytoplasm | 2.7.8.8 | Y976_RS15040 | -
Phosphatidylserine decarboxylase (n-C12:0) | H+ + phosphatidylserine (didodecanoyl, n-C12:0) => CO2 + phosphatidylethanolamine (didodecanoyl, n-C12:0) | cytoplasm | 4.1.1.65 | Y976_RS06890 | -
Lysophospholipase L1 (2-acylglycerophosphotidate, n-C12:0) | 1-acyl-sn-glycerol 3-phosphate(2-) + H2O => laurate + Glycerol 3-phosphate + H+ | cytoplasm | 3.1.1.5 | WP_002883412.1 or Y976_RS08045 | -
glycerol-3-phosphate acyltransferase (C14:0) | Glycerol 3-phosphate + Myristoyl-ACP (n-C14:0ACP) => 1-tetradecanoyl-sn-glycerol 3-phosphate + acyl carrier protein | cytoplasm | 2.3.1.15 | Y976_RS07515 or WP_002916866.1 or (Y976_RS12260 and Y976_RS23530) | -
1-tetradecanoyl-sn-glycerol 3-phosphate O-acyltransferase (n-C14:0) | 1-tetradecanoyl-sn-glycerol 3-phosphate + Myristoyl-ACP (n-C14:0ACP) => acyl carrier protein + 1,2-ditetradecanoyl-sn-glycerol 3-phosphate | cytoplasm | 2.3.1.51 | WP_002916826.1 or Y976_RS12400 | -
Lysophospholipase L1 (2-acylglycerophosphotidate, n-C14:0) | 1-tetradecanoyl-sn-glycerol 3-phosphate + H2O => Glycerol 3-phosphate + H+ + tetradecanoate (n-C14:0) | cytoplasm | 3.1.1.5 | WP_002883412.1 or Y976_RS08045 | -
glycerol-3-phosphate acyltransferase (C14:1) | Glycerol 3-phosphate + cis-tetradec-7-enoyl-[acyl-carrier protein] (n-C14:1) => 1-tetradec-7-enoyl-sn-glycerol 3-phosphate + acyl carrier protein | cytoplasm | 2.3.1.15 | Y976_RS07515 or WP_002916866.1 or (Y976_RS23530 and Y976_RS12260) | -
1-tetradec-7-enoyl-sn-glycerol 3-phosphate O-acyltransferase (n-C14:1) | 1-tetradec-7-enoyl-sn-glycerol 3-phosphate + cis-tetradec-7-enoyl-[acyl-carrier protein] (n-C14:1) => acyl carrier protein + 1,2-ditetradec-7-enoyl-sn-glycerol 3-phosphate | cytoplasm | 2.3.1.51 | Y976_RS12400 or WP_002916826.1 | -
CDP-diacylglycerol synthetase (n-C14:1) | CTP + H+ + 1,2-ditetradec-7-enoyl-sn-glycerol 3-phosphate => CDP-1,2-ditetradec-7-enoylglycerol + Diphosphate | cytoplasm | 2.7.7.41 | WP_002889318.1 or Y976_RS04515 | -
CDP-Diacylglycerol pyrophostatase (n-C14:1) | CDP-1,2-ditetradec-7-enoylglycerol + H2O => CMP + 2 H+ + 1,2-ditetradec-7-enoyl-sn-glycerol 3-phosphate | cytoplasm | 3.6.1.26 | Y976_RS09535 | -
Phosphatidylglycerol synthase (n-C14:1) | CDP-1,2-ditetradec-7-enoylglycerol + Glycerol 3-phosphate => CMP + H+ + Phosphatidylglycerophosphate (ditetradec-7-enoyl, n-C14:1) | cytoplasm | 2.7.8.5 | Y976_RS17545 or WP_002911537.1 | -
phosphatidylglycerol phosphate phosphatase (n-C14:1) | H2O + Phosphatidylglycerophosphate (ditetradec-7-enoyl, n-C14:1) => Phosphatidylglycerol (ditetradec-7-enoyl, n-C14:1) + phosphate | cytoplasm | 3.1.3.27 | WP_004191729.1 or Y976_RS03640 or Y976_RS22605 or WP_002901779.1 | -
Phosphatidylserine syntase (n-C14:1) | CDP-1,2-ditetradec-7-enoylglycerol + L-serine => CMP + H+ + phosphatidylserine (ditetradec-7-enoyl, n-C14:1) | cytoplasm | 2.7.8.8 | Y976_RS15040 | -
Phosphatidylserine decarboxylase (n-C14:1) | H+ + phosphatidylserine (ditetradec-7-enoyl, n-C14:1) => CO2 + phosphatidylethanolamine (ditetradec-7-enoyl, n-C14:1) | cytoplasm | 4.1.1.65 | Y976_RS06890 | -
Lysophospholipase L1 (2-acylglycerophosphotidate, n-C14:1) | 1-tetradec-7-enoyl-sn-glycerol 3-phosphate + H2O => Glycerol 3-phosphate + H+ + tetradecenoate (n-C14:1) | cytoplasm | 3.1.1.5 | WP_002883412.1 or Y976_RS08045 | -
glycerol-3-phosphate acyltransferase (C16:0) | Glycerol 3-phosphate + Palmitoyl-ACP (n-C16:0ACP) => 1-hexadecanoyl-sn-glycerol 3-phosphate + acyl carrier protein | cytoplasm | 2.3.1.15 | WP_002916866.1 or Y976_RS07515 or (Y976_RS12260 and Y976_RS23530) | -
palmitoyl-1-acylglycerol-3-phosphate O-acyltransferase | 1-hexadecanoyl-sn-glycerol 3-phosphate + Palmitoyl-CoA (n-C16:0CoA) => CoA + 1,2-dihexadecanoyl-sn-glycerol 3-phosphate | cytoplasm | 2.3.1.51 | Y976_RS12400 or WP_002916826.1 | -
CDP-diacylglycerol synthetase (n-C16:0) | CTP + H+ + 1,2-dihexadecanoyl-sn-glycerol 3-phosphate => CDP-1,2-dihexadecanoylglycerol + Diphosphate | cytoplasm | 2.7.7.41 | WP_002889318.1 or Y976_RS04515 | -
CDP-Diacylglycerol pyrophostatase (n-C16:0) | CDP-1,2-dihexadecanoylglycerol + H2O => CMP + 2 H+ + 1,2-dihexadecanoyl-sn-glycerol 3-phosphate | cytoplasm | 3.6.1.26 | Y976_RS09535 | -
Phosphatidylglycerol synthase (n-C16:0) | CDP-1,2-dihexadecanoylglycerol + Glycerol 3-phosphate => CMP + H+ + Phosphatidylglycerophosphate (dihexadecanoyl, n-C16:0) | cytoplasm | 2.7.8.5 | Y976_RS17545 or WP_002911537.1 | -
phosphatidylglycerol phosphate phosphatase (n-C16:0) | H2O + Phosphatidylglycerophosphate (dihexadecanoyl, n-C16:0) => Phosphatidylglycerol (dihexadecanoyl, n-C16:0) + phosphate | cytoplasm | 3.1.3.27 | Y976_RS03640 or WP_004191729.1 or WP_002901779.1 or Y976_RS22605 | -
Phosphatidylserine syntase (n-C16:0) | CDP-1,2-dihexadecanoylglycerol + L-serine => CMP + H+ + phosphatidylserine (dihexadecanoyl, n-C16:0) | cytoplasm | 2.7.8.8 | Y976_RS15040 | -
Phosphatidylserine decarboxylase (n-C16:0) | H+ + phosphatidylserine (dihexadecanoyl, n-C16:0) => CO2 + phosphatidylethanolamine (dihexadecanoyl, n-C16:0) | cytoplasm | 4.1.1.65 | Y976_RS06890 | -
1-hexadecanoyl-sn-glycerol 3-phosphate O-acyltransferase (n-C16:0) | 1-hexadecanoyl-sn-glycerol 3-phosphate + Palmitoyl-ACP (n-C16:0ACP) => acyl carrier protein + 1,2-dihexadecanoyl-sn-glycerol 3-phosphate | cytoplasm | 2.3.1.51 | Y976_RS12400 or WP_002916826.1 | -
Lysophospholipase L1 (2-acylglycerophosphotidate, n-C16:0) | 1-hexadecanoyl-sn-glycerol 3-phosphate + H2O => Glycerol 3-phosphate + H+ + Hexadecanoate (n-C16:0) | cytoplasm | 3.1.1.5 | Y976_RS08045 or WP_002883412.1 | -
glycerol-3-phosphate acyltransferase (C16:1) | Glycerol 3-phosphate + cis-hexadec-9-enoyl-[acyl-carrier protein] (n-C16:1) => 1-hexadec-9-enoyl-sn-glycerol 3-phosphate + acyl carrier protein | cytoplasm | 2.3.1.15 | Y976_RS07515 or WP_002916866.1 or (Y976_RS23530 and Y976_RS12260) | -
1-hexadec-7-enoyl-sn-glycerol 3-phosphate O-acyltransferase (n-C16:1) | 1-hexadec-9-enoyl-sn-glycerol 3-phosphate + cis-hexadec-9-enoyl-[acyl-carrier protein] (n-C16:1) => acyl carrier protein + 1,2-dihexadec-9-enoyl-sn-glycerol 3-phosphate | cytoplasm | 2.3.1.51 | WP_002916826.1 or Y976_RS12400 | -
CDP-diacylglycerol synthetase (n-C16:1) | CTP + H+ + 1,2-dihexadec-9-enoyl-sn-glycerol 3-phosphate => CDP-1,2-dihexadec-9-enoylglycerol + Diphosphate | cytoplasm | 2.7.7.41 | WP_002889318.1 or Y976_RS04515 | -
CDP-Diacylglycerol pyrophostatase (n-C16:1) | CDP-1,2-dihexadec-9-enoylglycerol + H2O => CMP + 2 H+ + 1,2-dihexadec-9-enoyl-sn-glycerol 3-phosphate | cytoplasm | 3.6.1.26 | Y976_RS09535 | -
Phosphatidylglycerol synthase (n-C16:1) | CDP-1,2-dihexadec-9-enoylglycerol + Glycerol 3-phosphate => CMP + H+ + Phosphatidylglycerophosphate (dihexadec-9-enoyl, n-C16:1) | cytoplasm | 2.7.8.5 | WP_002911537.1 or Y976_RS17545 | -
phosphatidylglycerol phosphate phosphatase (n-C16:1) | H2O + Phosphatidylglycerophosphate (dihexadec-9-enoyl, n-C16:1) => Phosphatidylglycerol (dihexadec-9-enoyl, n-C16:1) + phosphate | cytoplasm | 3.1.3.27 | WP_004191729.1 or Y976_RS03640 or WP_002901779.1 or Y976_RS22605 | -
Phosphatidylserine syntase (n-C16:1) | CDP-1,2-dihexadec-9-enoylglycerol + L-serine => CMP + H+ + phosphatidylserine (dihexadec-9-enoyl, n-C16:1) | cytoplasm | 2.7.8.8 | Y976_RS15040 | -
Phosphatidylserine decarboxylase (n-C16:1) | H+ + phosphatidylserine (dihexadec-9-enoyl, n-C16:1) => CO2 + phosphatidylethanolamine (dihexadec-9enoyl, n-C16:1) | cytoplasm | 4.1.1.65 | Y976_RS06890 | -
Lysophospholipase L1 (2-acylglycerophosphotidate, n-C16:1) | 1-hexadec-9-enoyl-sn-glycerol 3-phosphate + H2O => Glycerol 3-phosphate + H+ + Hexadecenoate (n-C16:1) | cytoplasm | 3.1.1.5 | WP_002883412.1 or Y976_RS08045 | -
glycerol-3-phosphate acyltransferase (C18:0) | Glycerol 3-phosphate + Octadecanoyl-ACP (n-C18:0ACP) => 1-octadecanoyl-sn-glycerol 3-phosphate + acyl carrier protein | cytoplasm | 2.3.1.15 | WP_002916866.1 or Y976_RS07515 or (Y976_RS23530 and Y976_RS12260) | -
stearoyl-1-acylglycerol-3-phosphate O-acyltransferase | 1-octadecanoyl-sn-glycerol 3-phosphate + Stearoyl-CoA (n-C18:0CoA) => CoA + 1,2-dioctadecanoyl-sn-glycerol 3-phosphate | cytoplasm | 2.3.1.51 | WP_002916826.1 or Y976_RS12400 | -
CDP-diacylglycerol synthetase (n-C18:0) | CTP + H+ + 1,2-dioctadecanoyl-sn-glycerol 3-phosphate => CDP-1,2-dioctadecanoylglycerol + Diphosphate | cytoplasm | 2.7.7.41 | Y976_RS04515 or WP_002889318.1 | -
CDP-Diacylglycerol pyrophostatase (n-C18:0) | CDP-1,2-dioctadecanoylglycerol + H2O => CMP + 2 H+ + 1,2-dioctadecanoyl-sn-glycerol 3-phosphate | cytoplasm | 3.6.1.26 | Y976_RS09535 | -
Phosphatidylglycerol synthase (n-C18:0) | CDP-1,2-dioctadecanoylglycerol + Glycerol 3-phosphate => CMP + H+ + Phosphatidylglycerophosphate (dioctadecanoyl, n-C18:0) | cytoplasm | 2.7.8.5 | Y976_RS17545 or WP_002911537.1 | -
phosphatidylglycerol phosphate phosphatase (n-C18:0) | H2O + Phosphatidylglycerophosphate (dioctadecanoyl, n-C18:0) => Phosphatidylglycerol (dioctadecanoyl, n-C18:0) + phosphate | cytoplasm | 3.1.3.27 | Y976_RS03640 or WP_004191729.1 or Y976_RS22605 or WP_002901779.1 | -
Phosphatidylserine syntase (n-C18:0) | CDP-1,2-dioctadecanoylglycerol + L-serine => CMP + H+ + phosphatidylserine (dioctadecanoyl, n-C18:0) | cytoplasm | 2.7.8.8 | Y976_RS15040 | -
Phosphatidylserine decarboxylase (n-C18:0) | H+ + phosphatidylserine (dioctadecanoyl, n-C18:0) => CO2 + phosphatidylethanolamine (dioctadecanoyl, n-C18:0) | cytoplasm | 4.1.1.65 | Y976_RS06890 | -
1-octadecanoyl-sn-glycerol 3-phosphate O-acyltransferase (n-C18:0) | 1-octadecanoyl-sn-glycerol 3-phosphate + Octadecanoyl-ACP (n-C18:0ACP) => acyl carrier protein + 1,2-dioctadecanoyl-sn-glycerol 3-phosphate | cytoplasm | 2.3.1.51 | Y976_RS12400 or WP_002916826.1 | -
Lysophospholipase L1 (2-acylglycerophosphotidate, n-C18:0) | 1-octadecanoyl-sn-glycerol 3-phosphate + H2O => Glycerol 3-phosphate + H+ + octadecanoate (n-C18:0) | cytoplasm | 3.1.1.5 | WP_002883412.1 or Y976_RS08045 | -
glycerol-3-phosphate acyltransferase (C18:1) | Glycerol 3-phosphate + cis-octadec-11-enoyl-[acyl-carrier protein] (n-C18:1) => 1-octadec-11-enoyl-sn-glycerol 3-phosphate + acyl carrier protein | cytoplasm | 2.3.1.15 | WP_002916866.1 or Y976_RS07515 or (Y976_RS12260 and Y976_RS23530) | -
1-octadec-7-enoyl-sn-glycerol 3-phosphate O-acyltransferase (n-C18:1) | 1-octadec-11-enoyl-sn-glycerol 3-phosphate + cis-octadec-11-enoyl-[acyl-carrier protein] (n-C18:1) => acyl carrier protein + 1,2-dioctadec-11-enoyl-sn-glycerol 3-phosphate | cytoplasm | 2.3.1.51 | WP_002916826.1 or Y976_RS12400 | -
CDP-diacylglycerol synthetase (n-C18:1) | CTP + H+ + 1,2-dioctadec-11-enoyl-sn-glycerol 3-phosphate => CDP-1,2-dioctadec-11-enoylglycerol + Diphosphate | cytoplasm | 2.7.7.41 | Y976_RS04515 or WP_002889318.1 | -
CDP-Diacylglycerol pyrophostatase (n-C18:1) | CDP-1,2-dioctadec-11-enoylglycerol + H2O => CMP + 2 H+ + 1,2-dioctadec-11-enoyl-sn-glycerol 3-phosphate | cytoplasm | 3.6.1.26 | Y976_RS09535 | -
Phosphatidylglycerol synthase (n-C18:1) | CDP-1,2-dioctadec-11-enoylglycerol + Glycerol 3-phosphate => CMP + H+ + Phosphatidylglycerophosphate (dioctadec-11-enoyl, n-C18:1) | cytoplasm | 2.7.8.5 | Y976_RS17545 or WP_002911537.1 | -
phosphatidylglycerol phosphate phosphatase (n-C18:1) | H2O + Phosphatidylglycerophosphate (dioctadec-11-enoyl, n-C18:1) => Phosphatidylglycerol (dioctadec-11-enoyl, n-C18:1) + phosphate | cytoplasm | 3.1.3.27 | Y976_RS03640 or WP_004191729.1 or WP_002901779.1 or Y976_RS22605 | -
Phosphatidylserine syntase (n-C18:1) | CDP-1,2-dioctadec-11-enoylglycerol + L-serine => CMP + H+ + phosphatidylserine (dioctadec-11-enoyl, n-C18:1) | cytoplasm | 2.7.8.8 | Y976_RS15040 | -
Phosphatidylserine decarboxylase (n-C18:1) | H+ + phosphatidylserine (dioctadec-11-enoyl, n-C18:1) => CO2 + phosphatidylethanolamine (dioctadec-11-enoyl, n-C18:1) | cytoplasm | 4.1.1.65 | Y976_RS06890 | -
Lysophospholipase L1 (2-acylglycerophosphotidate, n-C18:1) | 1-octadec-11-enoyl-sn-glycerol 3-phosphate + H2O => Glycerol 3-phosphate + H+ + octadecenoate (n-C18:1) | cytoplasm | 3.1.1.5 | WP_002883412.1 or Y976_RS08045 | -
anteisopentadecanoyl-glycerol-3-phosphate O-acyltransferase | fa4coa,Anteiso-C15:0 CoA Anteisopentadecanoyl-CoA + Glycerol 3-phosphate + H+ => 1-anteisopentadecanoyl-sn-glycerol 3-phosphate (12-methyl-tetradecanoyl, anteiso-C15) + CoA | cytoplasm | 2.3.1.15 | WP_002916866.1 or Y976_RS07515 or (Y976_RS12260 and Y976_RS23530) | -
anteisopentadecanoyl-1-acylglycerol-3-phosphate O-acyltransferase | 1-anteisopentadecanoyl-sn-glycerol 3-phosphate (12-methyl-tetradecanoyl, anteiso-C15) + fa4coa,Anteiso-C15:0 CoA Anteisopentadecanoyl-CoA => CoA + H+ + 1,2-dianteisopentadecanoyl-sn-glycerol 3-phosphate (12-methyl-tetradecanoyl, anteiso-C15) | cytoplasm | 2.3.1.51 | Y976_RS12400 or WP_002916826.1 | -
anteisopentadecanoyl-phosphatidate cytidylyltransferase | CTP + H+ + 1,2-dianteisopentadecanoyl-sn-glycerol 3-phosphate (12-methyl-tetradecanoyl, anteiso-C15) => CDP-1,2-dianteisopentadecanoylglycerol (12-methyl-tetradecanoyl, anteiso-C15) + Diphosphate | cytoplasm | 2.7.7.41 | Y976_RS04515 or WP_002889318.1 | -
anteisopentadecanoyl-CDPdiacylglycerolsn-glycerol-3-phosphate 3-phosphatidyltransferase | CDP-1,2-dianteisopentadecanoylglycerol (12-methyl-tetradecanoyl, anteiso-C15) + Glycerol 3-phosphate => CMP + H+ + Phosphatidylglycerophosphate (12-methyl-tetradecanoyl, anteiso-C15) | cytoplasm | 2.7.8.5 | WP_002911537.1 or Y976_RS17545 | -
anteisopentadecanoyl-Phosphatidylglycerophosphate phosphohydrolase | H2O + Phosphatidylglycerophosphate (12-methyl-tetradecanoyl, anteiso-C15) => Phosphatidylglycerol (12-methyl-tetradecanoyl, anteiso-C15) + phosphate | cytoplasm | 3.1.3.27 | Y976_RS03640 or WP_004191729.1 or Y976_RS22605 or WP_002901779.1 | -
anteisopentadecanoyl-CDPdiacylglycerol-serine O-phosphatidyltransferase | CDP-1,2-dianteisopentadecanoylglycerol (12-methyl-tetradecanoyl, anteiso-C15) + L-serine => CMP + H+ + Phosphatidylserine (12-methyl-tetradecanoyl, anteiso-C15) | cytoplasm | 2.7.8.8 | Y976_RS15040 | -
anteisopentadecanoyl-phosphatidylserine decarboxylase | H+ + Phosphatidylserine (12-methyl-tetradecanoyl, anteiso-C15) => CO2 + Phosphatidylethanolamine (12-methyl-tetradecanoyl, anteiso-C15) | cytoplasm | 4.1.1.65 | Y976_RS06890 | -
anteisoheptadecanoyl-glycerol-3-phosphate O-acyltransferase | fa12coa,Anteiso-C17:0 CoA Anteisoheptadecanoyl-CoA + Glycerol 3-phosphate => 1-anteisoheptadecanoyl-sn-glycerol 3-phosphate (14-methyl-hexadecanoyl, anteiso-C17) + CoA | cytoplasm | 2.3.1.15 | Y976_RS07515 or WP_002916866.1 or (Y976_RS23530 and Y976_RS12260) | -
anteisoheptadecanoyl-1-acylglycerol-3-phosphate O-acyltransferase | 1-anteisoheptadecanoyl-sn-glycerol 3-phosphate (14-methyl-hexadecanoyl, anteiso-C17) + fa12coa,Anteiso-C17:0 CoA Anteisoheptadecanoyl-CoA => CoA + 1,2-dianteisoheptadecanoyl-sn-glycerol 3-phosphate (14-methyl-hexadecanoyl, anteiso-C17) | cytoplasm | 2.3.1.51 | WP_002916826.1 or Y976_RS12400 | -
anteisoheptadecanoyl-phosphatidate cytidylyltransferase | CTP + H+ + 1,2-dianteisoheptadecanoyl-sn-glycerol 3-phosphate (14-methyl-hexadecanoyl, anteiso-C17) => CDP-1,2-dianteisoheptadecanoylglycerol (14-methyl-hexadecanoyl, anteiso-C17) + Diphosphate | cytoplasm | 2.7.7.41 | WP_002889318.1 or Y976_RS04515 | -
anteisoheptadecanoyl-CDPdiacylglycerolsn-glycerol-3-phosphate 3-phosphatidyltransferase | CDP-1,2-dianteisoheptadecanoylglycerol (14-methyl-hexadecanoyl, anteiso-C17) + Glycerol 3-phosphate => CMP + H+ + Phosphatidylglycerophosphate (14-methyl-hexadecanoyl, anteiso-C17) | cytoplasm | 2.7.8.5 | Y976_RS17545 or WP_002911537.1 | -
anteisoheptadecanoyl-Phosphatidylglycerophosphate phosphohydrolase | H2O + Phosphatidylglycerophosphate (14-methyl-hexadecanoyl, anteiso-C17) => Phosphatidylglycerol (14-methyl-hexadecanoyl, anteiso-C17) + phosphate | cytoplasm | 3.1.3.27 | Y976_RS03640 or WP_004191729.1 or Y976_RS22605 or WP_002901779.1 | -

Subsystem: Glycerophospholipid metabolism